Merged_Matrix_Aarash_Sampling (opencobra/cobratoolbox): Reactions with no subsystem (part 14 of 165)
Organism: Escherichia coli str. K-12 substr. MG1655
21493 reactions and 207 genes.

reaction | equation | compartment | EC | gene rule | PMID
tl_elo_b0077_33_rib1 | 18909 EF-G.GTP + 1254 EF-Tu.GTP.ala1-tRNA + 297 EF-Tu.GTP.ala2-tRNA + 726 EF-Tu.GTP.arg1-tRNA + 33 EF-Tu.GTP.argU-tRNA + 33 EF-Tu.GTP.argX-tRNA + 561 EF-Tu.GTP.asn1-tRNA + 990 EF-Tu.GTP.asp1-tRNA + 198 EF-Tu.GTP.cysT-tRNA + 726 EF-Tu.GTP.gln1-tRNA + 363 EF-Tu.GTP.gln2-tRNA + 957 EF-Tu.GTP.glu1-tRNA + 891 EF-Tu.GTP.gly1-tRNA + 231 EF-Tu.GTP.glyT-tRNA + 495 EF-Tu.GTP.glyU-tRNA + 627 EF-Tu.GTP.hisR-tRNA + 924 EF-Tu.GTP.ile1-tRNA + 33 EF-Tu.GTP.ile2-tRNA + 759 EF-Tu.GTP.leu1-tRNA + 363 EF-Tu.GTP.leu2-tRNA + 396 EF-Tu.GTP.leuU-tRNA + 33 EF-Tu.GTP.leuW-tRNA + 198 EF-Tu.GTP.leuZ-tRNA + 759 EF-Tu.GTP.lys1-tRNA + 726 EF-Tu.GTP.met1-tRNA + 396 EF-Tu.GTP.phe1-tRNA + 396 EF-Tu.GTP.pro1-tRNA + 66 EF-Tu.GTP.pro2-tRNA + 198 EF-Tu.GTP.proL-tRNA + 264 EF-Tu.GTP.proM-tRNA + 231 EF-Tu.GTP.ser1-tRNA + 198 EF-Tu.GTP.ser2-tRNA + 231 EF-Tu.GTP.ser3-tRNA + 66 EF-Tu.GTP.serT-tRNA + 297 EF-Tu.GTP.serV-tRNA + 396 EF-Tu.GTP.thr1-tRNA + 297 EF-Tu.GTP.thr2-tRNA + 429 EF-Tu.GTP.thr3-tRNA + 297 EF-Tu.GTP.trpT-tRNA + 627 EF-Tu.GTP.tyr1-tRNA + 891 EF-Tu.GTP.val1-tRNA + 627 EF-Tu.GTP.val2-tRNA + 429 EF-Tu.GTP.val3-tRNA + 94545 mg2 + rib_ini_b0077_33 → rib_70_elo1_b0077_33_cplx | several | - | - | -
tl_elo_b0077_33_rib2 | 18876 H2O + rib_70_elo1_b0077_33_cplx → 18876 EF-G.GDP + 18876 EF-Tu.GDP + 1254 ala1_tRNA + 297 ala2_tRNA + 726 arg1_tRNA + 33 argU_tRNA + 33 argX_tRNA + 561 asn1_tRNA + 990 asp1_tRNA + 198 cysT_tRNA + 33 fmet_tRNA + 726 gln1_tRNA + 363 gln2_tRNA + 957 glu1_tRNA + 891 gly1_tRNA + 231 glyT_tRNA + 495 glyU_tRNA + 37752 H+ + 627 hisR_tRNA + 924 ile1_tRNA + 33 ile2_tRNA + 759 leu1_tRNA + 363 leu2_tRNA + 396 leuU_tRNA + 33 leuW_tRNA + 198 leuZ_tRNA + 759 lys1_tRNA + 726 met1_tRNA + 94545 mg2 + 396 phe1_tRNA + 37752 Phosphate + 396 pro1_tRNA + 66 pro2_tRNA + 198 proL_tRNA + 264 proM_tRNA + rib_70_elo2_b0077_33_cplx + 231 ser1_tRNA + 198 ser2_tRNA + 231 ser3_tRNA + 66 serT_tRNA + 297 serV_tRNA + 363 thr1_tRNA + 297 thr2_tRNA + 429 thr3_tRNA + 297 trpT_tRNA + 627 tyr1_tRNA + 891 val1_tRNA + 627 val2_tRNA + 429 val3_tRNA | several | - | - | -
tl_elo_b0078_1_rib1 | 162 EF-G.GTP + 8 EF-Tu.GTP.ala1-tRNA + EF-Tu.GTP.ala2-tRNA + 12 EF-Tu.GTP.arg1-tRNA + 2 EF-Tu.GTP.argX-tRNA + 3 EF-Tu.GTP.asn1-tRNA + 9 EF-Tu.GTP.asp1-tRNA + 5 EF-Tu.GTP.gln1-tRNA + 3 EF-Tu.GTP.gln2-tRNA + 12 EF-Tu.GTP.glu1-tRNA + 10 EF-Tu.GTP.gly1-tRNA + EF-Tu.GTP.glyT-tRNA + 3 EF-Tu.GTP.glyU-tRNA + 2 EF-Tu.GTP.hisR-tRNA + 10 EF-Tu.GTP.ile1-tRNA + 3 EF-Tu.GTP.ile2-tRNA + 3 EF-Tu.GTP.leu1-tRNA + 2 EF-Tu.GTP.leu2-tRNA + 6 EF-Tu.GTP.leuU-tRNA + 7 EF-Tu.GTP.leuZ-tRNA + 8 EF-Tu.GTP.lys1-tRNA + 3 EF-Tu.GTP.met1-tRNA + 3 EF-Tu.GTP.phe1-tRNA + EF-Tu.GTP.pro1-tRNA + EF-Tu.GTP.proL-tRNA + EF-Tu.GTP.proM-tRNA + 2 EF-Tu.GTP.ser1-tRNA + EF-Tu.GTP.ser2-tRNA + 4 EF-Tu.GTP.ser3-tRNA + 2 EF-Tu.GTP.serT-tRNA + 4 EF-Tu.GTP.serV-tRNA + 6 EF-Tu.GTP.thr1-tRNA + EF-Tu.GTP.thr3-tRNA + 2 EF-Tu.GTP.thrU-tRNA + 3 EF-Tu.GTP.tyr1-tRNA + 9 EF-Tu.GTP.val1-tRNA + 5 EF-Tu.GTP.val2-tRNA + 4 EF-Tu.GTP.val3-tRNA + 810 mg2 + rib_ini_b0078_1 → rib_70_elo1_b0078_1_cplx | several | - | - | -
tl_elo_b0078_1_rib2 | 161 H2O + rib_70_elo1_b0078_1_cplx → 161 EF-G.GDP + 161 EF-Tu.GDP + 8 ala1_tRNA + ala2_tRNA + 11 arg1_tRNA + 2 argX_tRNA + 3 asn1_tRNA + 9 asp1_tRNA + fmet_tRNA + 5 gln1_tRNA + 3 gln2_tRNA + 12 glu1_tRNA + 10 gly1_tRNA + glyT_tRNA + 3 glyU_tRNA + 322 H+ + 2 hisR_tRNA + 10 ile1_tRNA + 3 ile2_tRNA + 3 leu1_tRNA + 2 leu2_tRNA + 6 leuU_tRNA + 7 leuZ_tRNA + 8 lys1_tRNA + 3 met1_tRNA + 810 mg2 + 3 phe1_tRNA + 322 Phosphate + pro1_tRNA + proL_tRNA + proM_tRNA + rib_70_elo2_b0078_1_cplx + 2 ser1_tRNA + ser2_tRNA + 4 ser3_tRNA + 2 serT_tRNA + 4 serV_tRNA + 6 thr1_tRNA + thr3_tRNA + 2 thrU_tRNA + 3 tyr1_tRNA + 9 val1_tRNA + 5 val2_tRNA + 4 val3_tRNA | several | - | - | -
tl_elo_b0078_4_rib1 | 648 EF-G.GTP + 32 EF-Tu.GTP.ala1-tRNA + 4 EF-Tu.GTP.ala2-tRNA + 48 EF-Tu.GTP.arg1-tRNA + 8 EF-Tu.GTP.argX-tRNA + 12 EF-Tu.GTP.asn1-tRNA + 36 EF-Tu.GTP.asp1-tRNA + 20 EF-Tu.GTP.gln1-tRNA + 12 EF-Tu.GTP.gln2-tRNA + 48 EF-Tu.GTP.glu1-tRNA + 40 EF-Tu.GTP.gly1-tRNA + 4 EF-Tu.GTP.glyT-tRNA + 12 EF-Tu.GTP.glyU-tRNA + 8 EF-Tu.GTP.hisR-tRNA + 40 EF-Tu.GTP.ile1-tRNA + 12 EF-Tu.GTP.ile2-tRNA + 12 EF-Tu.GTP.leu1-tRNA + 8 EF-Tu.GTP.leu2-tRNA + 24 EF-Tu.GTP.leuU-tRNA + 28 EF-Tu.GTP.leuZ-tRNA + 32 EF-Tu.GTP.lys1-tRNA + 12 EF-Tu.GTP.met1-tRNA + 12 EF-Tu.GTP.phe1-tRNA + 4 EF-Tu.GTP.pro1-tRNA + 4 EF-Tu.GTP.proL-tRNA + 4 EF-Tu.GTP.proM-tRNA + 8 EF-Tu.GTP.ser1-tRNA + 4 EF-Tu.GTP.ser2-tRNA + 16 EF-Tu.GTP.ser3-tRNA + 8 EF-Tu.GTP.serT-tRNA + 16 EF-Tu.GTP.serV-tRNA + 24 EF-Tu.GTP.thr1-tRNA + 4 EF-Tu.GTP.thr3-tRNA + 8 EF-Tu.GTP.thrU-tRNA + 12 EF-Tu.GTP.tyr1-tRNA + 36 EF-Tu.GTP.val1-tRNA + 20 EF-Tu.GTP.val2-tRNA + 16 EF-Tu.GTP.val3-tRNA + 3240 mg2 + rib_ini_b0078_4 → rib_70_elo1_b0078_4_cplx | several | - | - | -
tl_elo_b0078_4_rib2 | 644 H2O + rib_70_elo1_b0078_4_cplx → 644 EF-G.GDP + 644 EF-Tu.GDP + 32 ala1_tRNA + 4 ala2_tRNA + 44 arg1_tRNA + 8 argX_tRNA + 12 asn1_tRNA + 36 asp1_tRNA + 4 fmet_tRNA + 20 gln1_tRNA + 12 gln2_tRNA + 48 glu1_tRNA + 40 gly1_tRNA + 4 glyT_tRNA + 12 glyU_tRNA + 1288 H+ + 8 hisR_tRNA + 40 ile1_tRNA + 12 ile2_tRNA + 12 leu1_tRNA + 8 leu2_tRNA + 24 leuU_tRNA + 28 leuZ_tRNA + 32 lys1_tRNA + 12 met1_tRNA + 3240 mg2 + 12 phe1_tRNA + 1288 Phosphate + 4 pro1_tRNA + 4 proL_tRNA + 4 proM_tRNA + rib_70_elo2_b0078_4_cplx + 8 ser1_tRNA + 4 ser2_tRNA + 16 ser3_tRNA + 8 serT_tRNA + 16 serV_tRNA + 24 thr1_tRNA + 4 thr3_tRNA + 8 thrU_tRNA + 12 tyr1_tRNA + 36 val1_tRNA + 20 val2_tRNA + 16 val3_tRNA | several | - | - | -
tl_elo_b0078_9_rib1 | 1458 EF-G.GTP + 72 EF-Tu.GTP.ala1-tRNA + 9 EF-Tu.GTP.ala2-tRNA + 108 EF-Tu.GTP.arg1-tRNA + 18 EF-Tu.GTP.argX-tRNA + 27 EF-Tu.GTP.asn1-tRNA + 81 EF-Tu.GTP.asp1-tRNA + 45 EF-Tu.GTP.gln1-tRNA + 27 EF-Tu.GTP.gln2-tRNA + 108 EF-Tu.GTP.glu1-tRNA + 90 EF-Tu.GTP.gly1-tRNA + 9 EF-Tu.GTP.glyT-tRNA + 27 EF-Tu.GTP.glyU-tRNA + 18 EF-Tu.GTP.hisR-tRNA + 90 EF-Tu.GTP.ile1-tRNA + 27 EF-Tu.GTP.ile2-tRNA + 27 EF-Tu.GTP.leu1-tRNA + 18 EF-Tu.GTP.leu2-tRNA + 54 EF-Tu.GTP.leuU-tRNA + 63 EF-Tu.GTP.leuZ-tRNA + 72 EF-Tu.GTP.lys1-tRNA + 27 EF-Tu.GTP.met1-tRNA + 27 EF-Tu.GTP.phe1-tRNA + 9 EF-Tu.GTP.pro1-tRNA + 9 EF-Tu.GTP.proL-tRNA + 9 EF-Tu.GTP.proM-tRNA + 18 EF-Tu.GTP.ser1-tRNA + 9 EF-Tu.GTP.ser2-tRNA + 36 EF-Tu.GTP.ser3-tRNA + 18 EF-Tu.GTP.serT-tRNA + 36 EF-Tu.GTP.serV-tRNA + 54 EF-Tu.GTP.thr1-tRNA + 9 EF-Tu.GTP.thr3-tRNA + 18 EF-Tu.GTP.thrU-tRNA + 27 EF-Tu.GTP.tyr1-tRNA + 81 EF-Tu.GTP.val1-tRNA + 45 EF-Tu.GTP.val2-tRNA + 36 EF-Tu.GTP.val3-tRNA + 7290 mg2 + rib_ini_b0078_9 → rib_70_elo1_b0078_9_cplx | several | - | - | -
tl_elo_b0078_9_rib2 | 1449 H2O + rib_70_elo1_b0078_9_cplx → 1449 EF-G.GDP + 1449 EF-Tu.GDP + 72 ala1_tRNA + 9 ala2_tRNA + 99 arg1_tRNA + 18 argX_tRNA + 27 asn1_tRNA + 81 asp1_tRNA + 9 fmet_tRNA + 45 gln1_tRNA + 27 gln2_tRNA + 108 glu1_tRNA + 90 gly1_tRNA + 9 glyT_tRNA + 27 glyU_tRNA + 2898 H+ + 18 hisR_tRNA + 90 ile1_tRNA + 27 ile2_tRNA + 27 leu1_tRNA + 18 leu2_tRNA + 54 leuU_tRNA + 63 leuZ_tRNA + 72 lys1_tRNA + 27 met1_tRNA + 7290 mg2 + 27 phe1_tRNA + 2898 Phosphate + 9 pro1_tRNA + 9 proL_tRNA + 9 proM_tRNA + rib_70_elo2_b0078_9_cplx + 18 ser1_tRNA + 9 ser2_tRNA + 36 ser3_tRNA + 18 serT_tRNA + 36 serV_tRNA + 54 thr1_tRNA + 9 thr3_tRNA + 18 thrU_tRNA + 27 tyr1_tRNA + 81 val1_tRNA + 45 val2_tRNA + 36 val3_tRNA | several | - | - | -
tl_elo_b0113_14_rib1 | 3542 EF-G.GTP + 154 EF-Tu.GTP.ala1-tRNA + 154 EF-Tu.GTP.ala2-tRNA + 364 EF-Tu.GTP.arg1-tRNA + 14 EF-Tu.GTP.argU-tRNA + 14 EF-Tu.GTP.argW-tRNA + 70 EF-Tu.GTP.asn1-tRNA + 140 EF-Tu.GTP.asp1-tRNA + 14 EF-Tu.GTP.cysT-tRNA + 154 EF-Tu.GTP.gln1-tRNA + 70 EF-Tu.GTP.gln2-tRNA + 434 EF-Tu.GTP.glu1-tRNA + 126 EF-Tu.GTP.gly1-tRNA + 126 EF-Tu.GTP.hisR-tRNA + 140 EF-Tu.GTP.ile1-tRNA + 28 EF-Tu.GTP.ile2-tRNA + 210 EF-Tu.GTP.leu1-tRNA + 112 EF-Tu.GTP.leu2-tRNA + 182 EF-Tu.GTP.leuU-tRNA + 28 EF-Tu.GTP.leuW-tRNA + 112 EF-Tu.GTP.lys1-tRNA + 56 EF-Tu.GTP.met1-tRNA + 98 EF-Tu.GTP.phe1-tRNA + 84 EF-Tu.GTP.pro1-tRNA + 14 EF-Tu.GTP.pro2-tRNA + 14 EF-Tu.GTP.proL-tRNA + 28 EF-Tu.GTP.proM-tRNA + 56 EF-Tu.GTP.ser1-tRNA + 28 EF-Tu.GTP.ser2-tRNA + 28 EF-Tu.GTP.ser3-tRNA + 28 EF-Tu.GTP.serT-tRNA + 140 EF-Tu.GTP.serV-tRNA + 42 EF-Tu.GTP.thr1-tRNA + 28 EF-Tu.GTP.thr2-tRNA + 14 EF-Tu.GTP.thrU-tRNA + 14 EF-Tu.GTP.trpT-tRNA + 84 EF-Tu.GTP.tyr1-tRNA + 70 EF-Tu.GTP.val1-tRNA + 56 EF-Tu.GTP.val2-tRNA + 14 EF-Tu.GTP.val3-tRNA + 17710 mg2 + rib_ini_b0113_14 → rib_70_elo1_b0113_14_cplx | several | - | - | -
tl_elo_b0113_14_rib2 | 3528 H2O + rib_70_elo1_b0113_14_cplx → 3528 EF-G.GDP + 3528 EF-Tu.GDP + 154 ala1_tRNA + 154 ala2_tRNA + 364 arg1_tRNA + 14 argU_tRNA + 14 argW_tRNA + 56 asn1_tRNA + 140 asp1_tRNA + 14 cysT_tRNA + 14 fmet_tRNA + 154 gln1_tRNA + 70 gln2_tRNA + 434 glu1_tRNA + 126 gly1_tRNA + 7056 H+ + 126 hisR_tRNA + 140 ile1_tRNA + 28 ile2_tRNA + 210 leu1_tRNA + 112 leu2_tRNA + 182 leuU_tRNA + 28 leuW_tRNA + 112 lys1_tRNA + 56 met1_tRNA + 17710 mg2 + 98 phe1_tRNA + 7056 Phosphate + 84 pro1_tRNA + 14 pro2_tRNA + 14 proL_tRNA + 28 proM_tRNA + rib_70_elo2_b0113_14_cplx + 56 ser1_tRNA + 28 ser2_tRNA + 28 ser3_tRNA + 28 serT_tRNA + 140 serV_tRNA + 42 thr1_tRNA + 28 thr2_tRNA + 14 thrU_tRNA + 14 trpT_tRNA + 84 tyr1_tRNA + 70 val1_tRNA + 56 val2_tRNA + 14 val3_tRNA | several | - | - | -
tl_elo_b0113_1_rib1 | 253 EF-G.GTP + 11 EF-Tu.GTP.ala1-tRNA + 11 EF-Tu.GTP.ala2-tRNA + 26 EF-Tu.GTP.arg1-tRNA + EF-Tu.GTP.argU-tRNA + EF-Tu.GTP.argW-tRNA + 5 EF-Tu.GTP.asn1-tRNA + 10 EF-Tu.GTP.asp1-tRNA + EF-Tu.GTP.cysT-tRNA + 11 EF-Tu.GTP.gln1-tRNA + 5 EF-Tu.GTP.gln2-tRNA + 31 EF-Tu.GTP.glu1-tRNA + 9 EF-Tu.GTP.gly1-tRNA + 9 EF-Tu.GTP.hisR-tRNA + 10 EF-Tu.GTP.ile1-tRNA + 2 EF-Tu.GTP.ile2-tRNA + 15 EF-Tu.GTP.leu1-tRNA + 8 EF-Tu.GTP.leu2-tRNA + 13 EF-Tu.GTP.leuU-tRNA + 2 EF-Tu.GTP.leuW-tRNA + 8 EF-Tu.GTP.lys1-tRNA + 4 EF-Tu.GTP.met1-tRNA + 7 EF-Tu.GTP.phe1-tRNA + 6 EF-Tu.GTP.pro1-tRNA + EF-Tu.GTP.pro2-tRNA + EF-Tu.GTP.proL-tRNA + 2 EF-Tu.GTP.proM-tRNA + 4 EF-Tu.GTP.ser1-tRNA + 2 EF-Tu.GTP.ser2-tRNA + 2 EF-Tu.GTP.ser3-tRNA + 2 EF-Tu.GTP.serT-tRNA + 10 EF-Tu.GTP.serV-tRNA + 3 EF-Tu.GTP.thr1-tRNA + 2 EF-Tu.GTP.thr2-tRNA + EF-Tu.GTP.thrU-tRNA + EF-Tu.GTP.trpT-tRNA + 6 EF-Tu.GTP.tyr1-tRNA + 5 EF-Tu.GTP.val1-tRNA + 4 EF-Tu.GTP.val2-tRNA + EF-Tu.GTP.val3-tRNA + 1265 mg2 + rib_ini_b0113_1 → rib_70_elo1_b0113_1_cplx | several | - | - | -
tl_elo_b0113_1_rib2 | 252 H2O + rib_70_elo1_b0113_1_cplx → 252 EF-G.GDP + 252 EF-Tu.GDP + 11 ala1_tRNA + 11 ala2_tRNA + 26 arg1_tRNA + argU_tRNA + argW_tRNA + 4 asn1_tRNA + 10 asp1_tRNA + cysT_tRNA + fmet_tRNA + 11 gln1_tRNA + 5 gln2_tRNA + 31 glu1_tRNA + 9 gly1_tRNA + 504 H+ + 9 hisR_tRNA + 10 ile1_tRNA + 2 ile2_tRNA + 15 leu1_tRNA + 8 leu2_tRNA + 13 leuU_tRNA + 2 leuW_tRNA + 8 lys1_tRNA + 4 met1_tRNA + 1265 mg2 + 7 phe1_tRNA + 504 Phosphate + 6 pro1_tRNA + pro2_tRNA + proL_tRNA + 2 proM_tRNA + rib_70_elo2_b0113_1_cplx + 4 ser1_tRNA + 2 ser2_tRNA + 2 ser3_tRNA + 2 serT_tRNA + 10 serV_tRNA + 3 thr1_tRNA + 2 thr2_tRNA + thrU_tRNA + trpT_tRNA + 6 tyr1_tRNA + 5 val1_tRNA + 4 val2_tRNA + val3_tRNA | several | - | - | -
tl_elo_b0113_7_rib1 | 1771 EF-G.GTP + 77 EF-Tu.GTP.ala1-tRNA + 77 EF-Tu.GTP.ala2-tRNA + 182 EF-Tu.GTP.arg1-tRNA + 7 EF-Tu.GTP.argU-tRNA + 7 EF-Tu.GTP.argW-tRNA + 35 EF-Tu.GTP.asn1-tRNA + 70 EF-Tu.GTP.asp1-tRNA + 7 EF-Tu.GTP.cysT-tRNA + 77 EF-Tu.GTP.gln1-tRNA + 35 EF-Tu.GTP.gln2-tRNA + 217 EF-Tu.GTP.glu1-tRNA + 63 EF-Tu.GTP.gly1-tRNA + 63 EF-Tu.GTP.hisR-tRNA + 70 EF-Tu.GTP.ile1-tRNA + 14 EF-Tu.GTP.ile2-tRNA + 105 EF-Tu.GTP.leu1-tRNA + 56 EF-Tu.GTP.leu2-tRNA + 91 EF-Tu.GTP.leuU-tRNA + 14 EF-Tu.GTP.leuW-tRNA + 56 EF-Tu.GTP.lys1-tRNA + 28 EF-Tu.GTP.met1-tRNA + 49 EF-Tu.GTP.phe1-tRNA + 42 EF-Tu.GTP.pro1-tRNA + 7 EF-Tu.GTP.pro2-tRNA + 7 EF-Tu.GTP.proL-tRNA + 14 EF-Tu.GTP.proM-tRNA + 28 EF-Tu.GTP.ser1-tRNA + 14 EF-Tu.GTP.ser2-tRNA + 14 EF-Tu.GTP.ser3-tRNA + 14 EF-Tu.GTP.serT-tRNA + 70 EF-Tu.GTP.serV-tRNA + 21 EF-Tu.GTP.thr1-tRNA + 14 EF-Tu.GTP.thr2-tRNA + 7 EF-Tu.GTP.thrU-tRNA + 7 EF-Tu.GTP.trpT-tRNA + 42 EF-Tu.GTP.tyr1-tRNA + 35 EF-Tu.GTP.val1-tRNA + 28 EF-Tu.GTP.val2-tRNA + 7 EF-Tu.GTP.val3-tRNA + 8855 mg2 + rib_ini_b0113_7 → rib_70_elo1_b0113_7_cplx | several | - | - | -
tl_elo_b0113_7_rib2 | 1764 H2O + rib_70_elo1_b0113_7_cplx → 1764 EF-G.GDP + 1764 EF-Tu.GDP + 77 ala1_tRNA + 77 ala2_tRNA + 182 arg1_tRNA + 7 argU_tRNA + 7 argW_tRNA + 28 asn1_tRNA + 70 asp1_tRNA + 7 cysT_tRNA + 7 fmet_tRNA + 77 gln1_tRNA + 35 gln2_tRNA + 217 glu1_tRNA + 63 gly1_tRNA + 3528 H+ + 63 hisR_tRNA + 70 ile1_tRNA + 14 ile2_tRNA + 105 leu1_tRNA + 56 leu2_tRNA + 91 leuU_tRNA + 14 leuW_tRNA + 56 lys1_tRNA + 28 met1_tRNA + 8855 mg2 + 49 phe1_tRNA + 3528 Phosphate + 42 pro1_tRNA + 7 pro2_tRNA + 7 proL_tRNA + 14 proM_tRNA + rib_70_elo2_b0113_7_cplx + 28 ser1_tRNA + 14 ser2_tRNA + 14 ser3_tRNA + 14 serT_tRNA + 70 serV_tRNA + 21 thr1_tRNA + 14 thr2_tRNA + 7 thrU_tRNA + 7 trpT_tRNA + 42 tyr1_tRNA + 35 val1_tRNA + 28 val2_tRNA + 7 val3_tRNA | several | - | - | -
tl_elo_b0114_1_rib1 | 886 EF-G.GTP + 67 EF-Tu.GTP.ala1-tRNA + 5 EF-Tu.GTP.ala2-tRNA + 49 EF-Tu.GTP.arg1-tRNA + 38 EF-Tu.GTP.asn1-tRNA + 52 EF-Tu.GTP.asp1-tRNA + 6 EF-Tu.GTP.cysT-tRNA + 35 EF-Tu.GTP.gln1-tRNA + 6 EF-Tu.GTP.gln2-tRNA + 71 EF-Tu.GTP.glu1-tRNA + 78 EF-Tu.GTP.gly1-tRNA + EF-Tu.GTP.glyU-tRNA + 23 EF-Tu.GTP.hisR-tRNA + 57 EF-Tu.GTP.ile1-tRNA + 59 EF-Tu.GTP.leu1-tRNA + EF-Tu.GTP.leu2-tRNA + 10 EF-Tu.GTP.leuU-tRNA + 48 EF-Tu.GTP.lys1-tRNA + 21 EF-Tu.GTP.met1-tRNA + 34 EF-Tu.GTP.phe1-tRNA + 32 EF-Tu.GTP.pro1-tRNA + EF-Tu.GTP.pro2-tRNA + EF-Tu.GTP.proL-tRNA + 2 EF-Tu.GTP.proM-tRNA + 10 EF-Tu.GTP.ser1-tRNA + 13 EF-Tu.GTP.ser2-tRNA + 6 EF-Tu.GTP.ser3-tRNA + 2 EF-Tu.GTP.serT-tRNA + 12 EF-Tu.GTP.serV-tRNA + 26 EF-Tu.GTP.thr1-tRNA + 12 EF-Tu.GTP.thr2-tRNA + 2 EF-Tu.GTP.thr3-tRNA + 2 EF-Tu.GTP.thrU-tRNA + 11 EF-Tu.GTP.trpT-tRNA + 42 EF-Tu.GTP.tyr1-tRNA + 23 EF-Tu.GTP.val1-tRNA + 7 EF-Tu.GTP.val2-tRNA + 21 EF-Tu.GTP.val3-tRNA + 4430 mg2 + rib_ini_b0114_1 → rib_70_elo1_b0114_1_cplx | several | - | - | -
tl_elo_b0114_1_rib2 | 885 H2O + rib_70_elo1_b0114_1_cplx → 885 EF-G.GDP + 885 EF-Tu.GDP + 66 ala1_tRNA + 5 ala2_tRNA + 49 arg1_tRNA + 38 asn1_tRNA + 52 asp1_tRNA + 6 cysT_tRNA + fmet_tRNA + 35 gln1_tRNA + 6 gln2_tRNA + 71 glu1_tRNA + 78 gly1_tRNA + glyU_tRNA + 1770 H+ + 23 hisR_tRNA + 57 ile1_tRNA + 59 leu1_tRNA + leu2_tRNA + 10 leuU_tRNA + 48 lys1_tRNA + 21 met1_tRNA + 4430 mg2 + 34 phe1_tRNA + 1770 Phosphate + 32 pro1_tRNA + pro2_tRNA + proL_tRNA + 2 proM_tRNA + rib_70_elo2_b0114_1_cplx + 10 ser1_tRNA + 13 ser2_tRNA + 6 ser3_tRNA + 2 serT_tRNA + 12 serV_tRNA + 26 thr1_tRNA + 12 thr2_tRNA + 2 thr3_tRNA + 2 thrU_tRNA + 11 trpT_tRNA + 42 tyr1_tRNA + 23 val1_tRNA + 7 val2_tRNA + 21 val3_tRNA | several | - | - | -
tl_elo_b0114_26_rib1 | 23036 EF-G.GTP + 1742 EF-Tu.GTP.ala1-tRNA + 130 EF-Tu.GTP.ala2-tRNA + 1274 EF-Tu.GTP.arg1-tRNA + 988 EF-Tu.GTP.asn1-tRNA + 1352 EF-Tu.GTP.asp1-tRNA + 156 EF-Tu.GTP.cysT-tRNA + 910 EF-Tu.GTP.gln1-tRNA + 156 EF-Tu.GTP.gln2-tRNA + 1846 EF-Tu.GTP.glu1-tRNA + 2028 EF-Tu.GTP.gly1-tRNA + 26 EF-Tu.GTP.glyU-tRNA + 598 EF-Tu.GTP.hisR-tRNA + 1482 EF-Tu.GTP.ile1-tRNA + 1534 EF-Tu.GTP.leu1-tRNA + 26 EF-Tu.GTP.leu2-tRNA + 260 EF-Tu.GTP.leuU-tRNA + 1248 EF-Tu.GTP.lys1-tRNA + 546 EF-Tu.GTP.met1-tRNA + 884 EF-Tu.GTP.phe1-tRNA + 832 EF-Tu.GTP.pro1-tRNA + 26 EF-Tu.GTP.pro2-tRNA + 26 EF-Tu.GTP.proL-tRNA + 52 EF-Tu.GTP.proM-tRNA + 260 EF-Tu.GTP.ser1-tRNA + 338 EF-Tu.GTP.ser2-tRNA + 156 EF-Tu.GTP.ser3-tRNA + 52 EF-Tu.GTP.serT-tRNA + 312 EF-Tu.GTP.serV-tRNA + 676 EF-Tu.GTP.thr1-tRNA + 312 EF-Tu.GTP.thr2-tRNA + 52 EF-Tu.GTP.thr3-tRNA + 52 EF-Tu.GTP.thrU-tRNA + 286 EF-Tu.GTP.trpT-tRNA + 1092 EF-Tu.GTP.tyr1-tRNA + 598 EF-Tu.GTP.val1-tRNA + 182 EF-Tu.GTP.val2-tRNA + 546 EF-Tu.GTP.val3-tRNA + 115180 mg2 + rib_ini_b0114_26 → rib_70_elo1_b0114_26_cplx | several | - | - | -
tl_elo_b0114_26_rib2 | 23010 H2O + rib_70_elo1_b0114_26_cplx → 23010 EF-G.GDP + 23010 EF-Tu.GDP + 1716 ala1_tRNA + 130 ala2_tRNA + 1274 arg1_tRNA + 988 asn1_tRNA + 1352 asp1_tRNA + 156 cysT_tRNA + 26 fmet_tRNA + 910 gln1_tRNA + 156 gln2_tRNA + 1846 glu1_tRNA + 2028 gly1_tRNA + 26 glyU_tRNA + 46020 H+ + 598 hisR_tRNA + 1482 ile1_tRNA + 1534 leu1_tRNA + 26 leu2_tRNA + 260 leuU_tRNA + 1248 lys1_tRNA + 546 met1_tRNA + 115180 mg2 + 884 phe1_tRNA + 46020 Phosphate + 832 pro1_tRNA + 26 pro2_tRNA + 26 proL_tRNA + 52 proM_tRNA + rib_70_elo2_b0114_26_cplx + 260 ser1_tRNA + 338 ser2_tRNA + 156 ser3_tRNA + 52 serT_tRNA + 312 serV_tRNA + 676 thr1_tRNA + 312 thr2_tRNA + 52 thr3_tRNA + 52 thrU_tRNA + 286 trpT_tRNA + 1092 tyr1_tRNA + 598 val1_tRNA + 182 val2_tRNA + 546 val3_tRNA | several | - | - | -
tl_elo_b0114_52_rib1 | 46072 EF-G.GTP + 3484 EF-Tu.GTP.ala1-tRNA + 260 EF-Tu.GTP.ala2-tRNA + 2548 EF-Tu.GTP.arg1-tRNA + 1976 EF-Tu.GTP.asn1-tRNA + 2704 EF-Tu.GTP.asp1-tRNA + 312 EF-Tu.GTP.cysT-tRNA + 1820 EF-Tu.GTP.gln1-tRNA + 312 EF-Tu.GTP.gln2-tRNA + 3692 EF-Tu.GTP.glu1-tRNA + 4056 EF-Tu.GTP.gly1-tRNA + 52 EF-Tu.GTP.glyU-tRNA + 1196 EF-Tu.GTP.hisR-tRNA + 2964 EF-Tu.GTP.ile1-tRNA + 3068 EF-Tu.GTP.leu1-tRNA + 52 EF-Tu.GTP.leu2-tRNA + 520 EF-Tu.GTP.leuU-tRNA + 2496 EF-Tu.GTP.lys1-tRNA + 1092 EF-Tu.GTP.met1-tRNA + 1768 EF-Tu.GTP.phe1-tRNA + 1664 EF-Tu.GTP.pro1-tRNA + 52 EF-Tu.GTP.pro2-tRNA + 52 EF-Tu.GTP.proL-tRNA + 104 EF-Tu.GTP.proM-tRNA + 520 EF-Tu.GTP.ser1-tRNA + 676 EF-Tu.GTP.ser2-tRNA + 312 EF-Tu.GTP.ser3-tRNA + 104 EF-Tu.GTP.serT-tRNA + 624 EF-Tu.GTP.serV-tRNA + 1352 EF-Tu.GTP.thr1-tRNA + 624 EF-Tu.GTP.thr2-tRNA + 104 EF-Tu.GTP.thr3-tRNA + 104 EF-Tu.GTP.thrU-tRNA + 572 EF-Tu.GTP.trpT-tRNA + 2184 EF-Tu.GTP.tyr1-tRNA + 1196 EF-Tu.GTP.val1-tRNA + 364 EF-Tu.GTP.val2-tRNA + 1092 EF-Tu.GTP.val3-tRNA + 230360 mg2 + rib_ini_b0114_52 → rib_70_elo1_b0114_52_cplx | several | - | - | -
tl_elo_b0114_52_rib2 | 46020 H2O + rib_70_elo1_b0114_52_cplx → 46020 EF-G.GDP + 46020 EF-Tu.GDP + 3432 ala1_tRNA + 260 ala2_tRNA + 2548 arg1_tRNA + 1976 asn1_tRNA + 2704 asp1_tRNA + 312 cysT_tRNA + 52 fmet_tRNA + 1820 gln1_tRNA + 312 gln2_tRNA + 3692 glu1_tRNA + 4056 gly1_tRNA + 52 glyU_tRNA + 92040 H+ + 1196 hisR_tRNA + 2964 ile1_tRNA + 3068 leu1_tRNA + 52 leu2_tRNA + 520 leuU_tRNA + 2496 lys1_tRNA + 1092 met1_tRNA + 230360 mg2 + 1768 phe1_tRNA + 92040 Phosphate + 1664 pro1_tRNA + 52 pro2_tRNA + 52 proL_tRNA + 104 proM_tRNA + rib_70_elo2_b0114_52_cplx + 520 ser1_tRNA + 676 ser2_tRNA + 312 ser3_tRNA + 104 serT_tRNA + 624 serV_tRNA + 1352 thr1_tRNA + 624 thr2_tRNA + 104 thr3_tRNA + 104 thrU_tRNA + 572 trpT_tRNA + 2184 tyr1_tRNA + 1196 val1_tRNA + 364 val2_tRNA + 1092 val3_tRNA | several | - | - | -
tl_elo_b0115_18_rib1 | 11322 EF-G.GTP + 1566 EF-Tu.GTP.ala1-tRNA + 162 EF-Tu.GTP.ala2-tRNA + 360 EF-Tu.GTP.arg1-tRNA + 306 EF-Tu.GTP.asn1-tRNA + 594 EF-Tu.GTP.asp1-tRNA + 18 EF-Tu.GTP.cysT-tRNA + 270 EF-Tu.GTP.gln1-tRNA + 1044 EF-Tu.GTP.glu1-tRNA + 900 EF-Tu.GTP.gly1-tRNA + 18 EF-Tu.GTP.glyU-tRNA + 90 EF-Tu.GTP.hisR-tRNA + 810 EF-Tu.GTP.ile1-tRNA + 504 EF-Tu.GTP.leu1-tRNA + 18 EF-Tu.GTP.leu2-tRNA + 72 EF-Tu.GTP.leuU-tRNA + 954 EF-Tu.GTP.lys1-tRNA + 288 EF-Tu.GTP.met1-tRNA + 342 EF-Tu.GTP.phe1-tRNA + 504 EF-Tu.GTP.pro1-tRNA + 108 EF-Tu.GTP.pro2-tRNA + 54 EF-Tu.GTP.proM-tRNA + 90 EF-Tu.GTP.ser1-tRNA + 216 EF-Tu.GTP.ser2-tRNA + 108 EF-Tu.GTP.ser3-tRNA + 18 EF-Tu.GTP.serT-tRNA + 90 EF-Tu.GTP.serV-tRNA + 306 EF-Tu.GTP.thr1-tRNA + 162 EF-Tu.GTP.thr2-tRNA + 18 EF-Tu.GTP.thr3-tRNA + 54 EF-Tu.GTP.trpT-tRNA + 54 EF-Tu.GTP.tyr1-tRNA + 594 EF-Tu.GTP.val1-tRNA + 144 EF-Tu.GTP.val2-tRNA + 486 EF-Tu.GTP.val3-tRNA + 56610 mg2 + rib_ini_b0115_18 → rib_70_elo1_b0115_18_cplx | several | - | - | -
tl_elo_b0115_18_rib2 | 11304 H2O + rib_70_elo1_b0115_18_cplx → 11304 EF-G.GDP + 11304 EF-Tu.GDP + 1566 ala1_tRNA + 162 ala2_tRNA + 360 arg1_tRNA + 306 asn1_tRNA + 594 asp1_tRNA + 18 cysT_tRNA + 18 fmet_tRNA + 270 gln1_tRNA + 1044 glu1_tRNA + 900 gly1_tRNA + 18 glyU_tRNA + 22608 H+ + 90 hisR_tRNA + 810 ile1_tRNA + 504 leu1_tRNA + 18 leu2_tRNA + 72 leuU_tRNA + 954 lys1_tRNA + 270 met1_tRNA + 56610 mg2 + 342 phe1_tRNA + 22608 Phosphate + 504 pro1_tRNA + 108 pro2_tRNA + 54 proM_tRNA + rib_70_elo2_b0115_18_cplx + 90 ser1_tRNA + 216 ser2_tRNA + 108 ser3_tRNA + 18 serT_tRNA + 90 serV_tRNA + 306 thr1_tRNA + 162 thr2_tRNA + 18 thr3_tRNA + 54 trpT_tRNA + 54 tyr1_tRNA + 594 val1_tRNA + 144 val2_tRNA + 486 val3_tRNA | several | - | - | -
tl_elo_b0115_1_rib1 | 629 EF-G.GTP + 87 EF-Tu.GTP.ala1-tRNA + 9 EF-Tu.GTP.ala2-tRNA + 20 EF-Tu.GTP.arg1-tRNA + 17 EF-Tu.GTP.asn1-tRNA + 33 EF-Tu.GTP.asp1-tRNA + EF-Tu.GTP.cysT-tRNA + 15 EF-Tu.GTP.gln1-tRNA + 58 EF-Tu.GTP.glu1-tRNA + 50 EF-Tu.GTP.gly1-tRNA + EF-Tu.GTP.glyU-tRNA + 5 EF-Tu.GTP.hisR-tRNA + 45 EF-Tu.GTP.ile1-tRNA + 28 EF-Tu.GTP.leu1-tRNA + EF-Tu.GTP.leu2-tRNA + 4 EF-Tu.GTP.leuU-tRNA + 53 EF-Tu.GTP.lys1-tRNA + 16 EF-Tu.GTP.met1-tRNA + 19 EF-Tu.GTP.phe1-tRNA + 28 EF-Tu.GTP.pro1-tRNA + 6 EF-Tu.GTP.pro2-tRNA + 3 EF-Tu.GTP.proM-tRNA + 5 EF-Tu.GTP.ser1-tRNA + 12 EF-Tu.GTP.ser2-tRNA + 6 EF-Tu.GTP.ser3-tRNA + EF-Tu.GTP.serT-tRNA + 5 EF-Tu.GTP.serV-tRNA + 17 EF-Tu.GTP.thr1-tRNA + 9 EF-Tu.GTP.thr2-tRNA + EF-Tu.GTP.thr3-tRNA + 3 EF-Tu.GTP.trpT-tRNA + 3 EF-Tu.GTP.tyr1-tRNA + 33 EF-Tu.GTP.val1-tRNA + 8 EF-Tu.GTP.val2-tRNA + 27 EF-Tu.GTP.val3-tRNA + 3145 mg2 + rib_ini_b0115_1 → rib_70_elo1_b0115_1_cplx | several | - | - | -
tl_elo_b0115_1_rib2 | 628 H2O + rib_70_elo1_b0115_1_cplx → 628 EF-G.GDP + 628 EF-Tu.GDP + 87 ala1_tRNA + 9 ala2_tRNA + 20 arg1_tRNA + 17 asn1_tRNA + 33 asp1_tRNA + cysT_tRNA + fmet_tRNA + 15 gln1_tRNA + 58 glu1_tRNA + 50 gly1_tRNA + glyU_tRNA + 1256 H+ + 5 hisR_tRNA + 45 ile1_tRNA + 28 leu1_tRNA + leu2_tRNA + 4 leuU_tRNA + 53 lys1_tRNA + 15 met1_tRNA + 3145 mg2 + 19 phe1_tRNA + 1256 Phosphate + 28 pro1_tRNA + 6 pro2_tRNA + 3 proM_tRNA + rib_70_elo2_b0115_1_cplx + 5 ser1_tRNA + 12 ser2_tRNA + 6 ser3_tRNA + serT_tRNA + 5 serV_tRNA + 17 thr1_tRNA + 9 thr2_tRNA + thr3_tRNA + 3 trpT_tRNA + 3 tyr1_tRNA + 33 val1_tRNA + 8 val2_tRNA + 27 val3_tRNA | several | - | - | -
tl_elo_b0115_37_rib1 | 23273 EF-G.GTP + 3219 EF-Tu.GTP.ala1-tRNA + 333 EF-Tu.GTP.ala2-tRNA + 740 EF-Tu.GTP.arg1-tRNA + 629 EF-Tu.GTP.asn1-tRNA + 1221 EF-Tu.GTP.asp1-tRNA + 37 EF-Tu.GTP.cysT-tRNA + 555 EF-Tu.GTP.gln1-tRNA + 2146 EF-Tu.GTP.glu1-tRNA + 1850 EF-Tu.GTP.gly1-tRNA + 37 EF-Tu.GTP.glyU-tRNA + 185 EF-Tu.GTP.hisR-tRNA + 1665 EF-Tu.GTP.ile1-tRNA + 1036 EF-Tu.GTP.leu1-tRNA + 37 EF-Tu.GTP.leu2-tRNA + 148 EF-Tu.GTP.leuU-tRNA + 1961 EF-Tu.GTP.lys1-tRNA + 592 EF-Tu.GTP.met1-tRNA + 703 EF-Tu.GTP.phe1-tRNA + 1036 EF-Tu.GTP.pro1-tRNA + 222 EF-Tu.GTP.pro2-tRNA + 111 EF-Tu.GTP.proM-tRNA + 185 EF-Tu.GTP.ser1-tRNA + 444 EF-Tu.GTP.ser2-tRNA + 222 EF-Tu.GTP.ser3-tRNA + 37 EF-Tu.GTP.serT-tRNA + 185 EF-Tu.GTP.serV-tRNA + 629 EF-Tu.GTP.thr1-tRNA + 333 EF-Tu.GTP.thr2-tRNA + 37 EF-Tu.GTP.thr3-tRNA + 111 EF-Tu.GTP.trpT-tRNA + 111 EF-Tu.GTP.tyr1-tRNA + 1221 EF-Tu.GTP.val1-tRNA + 296 EF-Tu.GTP.val2-tRNA + 999 EF-Tu.GTP.val3-tRNA + 116365 mg2 + rib_ini_b0115_37 → rib_70_elo1_b0115_37_cplx | several | - | - | -
tl_elo_b0115_37_rib2 | 23236 H2O + rib_70_elo1_b0115_37_cplx → 23236 EF-G.GDP + 23236 EF-Tu.GDP + 3219 ala1_tRNA + 333 ala2_tRNA + 740 arg1_tRNA + 629 asn1_tRNA + 1221 asp1_tRNA + 37 cysT_tRNA + 37 fmet_tRNA + 555 gln1_tRNA + 2146 glu1_tRNA + 1850 gly1_tRNA + 37 glyU_tRNA + 46472 H+ + 185 hisR_tRNA + 1665 ile1_tRNA + 1036 leu1_tRNA + 37 leu2_tRNA + 148 leuU_tRNA + 1961 lys1_tRNA + 555 met1_tRNA + 116365 mg2 + 703 phe1_tRNA + 46472 Phosphate + 1036 pro1_tRNA + 222 pro2_tRNA + 111 proM_tRNA + rib_70_elo2_b0115_37_cplx + 185 ser1_tRNA + 444 ser2_tRNA + 222 ser3_tRNA + 37 serT_tRNA + 185 serV_tRNA + 629 thr1_tRNA + 333 thr2_tRNA + 37 thr3_tRNA + 111 trpT_tRNA + 111 tyr1_tRNA + 1221 val1_tRNA + 296 val2_tRNA + 999 val3_tRNA | several | - | - | -
tl_elo_b0116_13_rib1 | 6149 EF-G.GTP + 546 EF-Tu.GTP.ala1-tRNA + 104 EF-Tu.GTP.ala2-tRNA + 195 EF-Tu.GTP.arg1-tRNA + 182 EF-Tu.GTP.asn1-tRNA + 325 EF-Tu.GTP.asp1-tRNA + 65 EF-Tu.GTP.cysT-tRNA + 78 EF-Tu.GTP.gln1-tRNA + 26 EF-Tu.GTP.gln2-tRNA + 507 EF-Tu.GTP.glu1-tRNA + 637 EF-Tu.GTP.gly1-tRNA + 26 EF-Tu.GTP.glyU-tRNA + 169 EF-Tu.GTP.hisR-tRNA + 507 EF-Tu.GTP.ile1-tRNA + 390 EF-Tu.GTP.leu1-tRNA + 39 EF-Tu.GTP.leuU-tRNA + 13 EF-Tu.GTP.leuZ-tRNA + 507 EF-Tu.GTP.lys1-tRNA + 117 EF-Tu.GTP.met1-tRNA + 182 EF-Tu.GTP.phe1-tRNA + 208 EF-Tu.GTP.pro1-tRNA + 13 EF-Tu.GTP.pro2-tRNA + 26 EF-Tu.GTP.proL-tRNA + 26 EF-Tu.GTP.proM-tRNA + 52 EF-Tu.GTP.ser1-tRNA + 65 EF-Tu.GTP.ser2-tRNA + 13 EF-Tu.GTP.serT-tRNA + 52 EF-Tu.GTP.serV-tRNA + 247 EF-Tu.GTP.thr1-tRNA + 78 EF-Tu.GTP.thr2-tRNA + 13 EF-Tu.GTP.thr3-tRNA + 52 EF-Tu.GTP.trpT-tRNA + 104 EF-Tu.GTP.tyr1-tRNA + 273 EF-Tu.GTP.val1-tRNA + 104 EF-Tu.GTP.val2-tRNA + 208 EF-Tu.GTP.val3-tRNA + 30745 mg2 + rib_ini_b0116_13 → rib_70_elo1_b0116_13_cplx | several | - | - | -
tl_elo_b0116_13_rib2 | 6136 H2O + rib_70_elo1_b0116_13_cplx → 6136 EF-G.GDP + 6136 EF-Tu.GDP + 546 ala1_tRNA + 104 ala2_tRNA + 195 arg1_tRNA + 182 asn1_tRNA + 325 asp1_tRNA + 65 cysT_tRNA + 13 fmet_tRNA + 78 gln1_tRNA + 26 gln2_tRNA + 507 glu1_tRNA + 637 gly1_tRNA + 26 glyU_tRNA + 12272 H+ + 169 hisR_tRNA + 507 ile1_tRNA + 390 leu1_tRNA + 39 leuU_tRNA + 13 leuZ_tRNA + 494 lys1_tRNA + 117 met1_tRNA + 30745 mg2 + 182 phe1_tRNA + 12272 Phosphate + 208 pro1_tRNA + 13 pro2_tRNA + 26 proL_tRNA + 26 proM_tRNA + rib_70_elo2_b0116_13_cplx + 52 ser1_tRNA + 65 ser2_tRNA + 13 serT_tRNA + 52 serV_tRNA + 247 thr1_tRNA + 78 thr2_tRNA + 13 thr3_tRNA + 52 trpT_tRNA + 104 tyr1_tRNA + 273 val1_tRNA + 104 val2_tRNA + 208 val3_tRNA | several | - | - | -
tl_elo_b0116_1_rib1 | 473 EF-G.GTP + 42 EF-Tu.GTP.ala1-tRNA + 8 EF-Tu.GTP.ala2-tRNA + 15 EF-Tu.GTP.arg1-tRNA + 14 EF-Tu.GTP.asn1-tRNA + 25 EF-Tu.GTP.asp1-tRNA + 5 EF-Tu.GTP.cysT-tRNA + 6 EF-Tu.GTP.gln1-tRNA + 2 EF-Tu.GTP.gln2-tRNA + 39 EF-Tu.GTP.glu1-tRNA + 49 EF-Tu.GTP.gly1-tRNA + 2 EF-Tu.GTP.glyU-tRNA + 13 EF-Tu.GTP.hisR-tRNA + 39 EF-Tu.GTP.ile1-tRNA + 30 EF-Tu.GTP.leu1-tRNA + 3 EF-Tu.GTP.leuU-tRNA + EF-Tu.GTP.leuZ-tRNA + 39 EF-Tu.GTP.lys1-tRNA + 9 EF-Tu.GTP.met1-tRNA + 14 EF-Tu.GTP.phe1-tRNA + 16 EF-Tu.GTP.pro1-tRNA + EF-Tu.GTP.pro2-tRNA + 2 EF-Tu.GTP.proL-tRNA + 2 EF-Tu.GTP.proM-tRNA + 4 EF-Tu.GTP.ser1-tRNA + 5 EF-Tu.GTP.ser2-tRNA + EF-Tu.GTP.serT-tRNA + 4 EF-Tu.GTP.serV-tRNA + 19 EF-Tu.GTP.thr1-tRNA + 6 EF-Tu.GTP.thr2-tRNA + EF-Tu.GTP.thr3-tRNA + 4 EF-Tu.GTP.trpT-tRNA + 8 EF-Tu.GTP.tyr1-tRNA + 21 EF-Tu.GTP.val1-tRNA + 8 EF-Tu.GTP.val2-tRNA + 16 EF-Tu.GTP.val3-tRNA + 2365 mg2 + rib_ini_b0116_1 → rib_70_elo1_b0116_1_cplx | several | - | - | -
tl_elo_b0116_1_rib2 | 472 H2O + rib_70_elo1_b0116_1_cplx → 472 EF-G.GDP + 472 EF-Tu.GDP + 42 ala1_tRNA + 8 ala2_tRNA + 15 arg1_tRNA + 14 asn1_tRNA + 25 asp1_tRNA + 5 cysT_tRNA + fmet_tRNA + 6 gln1_tRNA + 2 gln2_tRNA + 39 glu1_tRNA + 49 gly1_tRNA + 2 glyU_tRNA + 944 H+ + 13 hisR_tRNA + 39 ile1_tRNA + 30 leu1_tRNA + 3 leuU_tRNA + leuZ_tRNA + 38 lys1_tRNA + 9 met1_tRNA + 2365 mg2 + 14 phe1_tRNA + 944 Phosphate + 16 pro1_tRNA + pro2_tRNA + 2 proL_tRNA + 2 proM_tRNA + rib_70_elo2_b0116_1_cplx + 4 ser1_tRNA + 5 ser2_tRNA + serT_tRNA + 4 serV_tRNA + 19 thr1_tRNA + 6 thr2_tRNA + thr3_tRNA + 4 trpT_tRNA + 8 tyr1_tRNA + 21 val1_tRNA + 8 val2_tRNA + 16 val3_tRNA | several | - | - | -
tl_elo_b0116_27_rib1 | 12771 EF-G.GTP + 1134 EF-Tu.GTP.ala1-tRNA + 216 EF-Tu.GTP.ala2-tRNA + 405 EF-Tu.GTP.arg1-tRNA + 378 EF-Tu.GTP.asn1-tRNA + 675 EF-Tu.GTP.asp1-tRNA + 135 EF-Tu.GTP.cysT-tRNA + 162 EF-Tu.GTP.gln1-tRNA + 54 EF-Tu.GTP.gln2-tRNA + 1053 EF-Tu.GTP.glu1-tRNA + 1323 EF-Tu.GTP.gly1-tRNA + 54 EF-Tu.GTP.glyU-tRNA + 351 EF-Tu.GTP.hisR-tRNA + 1053 EF-Tu.GTP.ile1-tRNA + 810 EF-Tu.GTP.leu1-tRNA + 81 EF-Tu.GTP.leuU-tRNA + 27 EF-Tu.GTP.leuZ-tRNA + 1053 EF-Tu.GTP.lys1-tRNA + 243 EF-Tu.GTP.met1-tRNA + 378 EF-Tu.GTP.phe1-tRNA + 432 EF-Tu.GTP.pro1-tRNA + 27 EF-Tu.GTP.pro2-tRNA + 54 EF-Tu.GTP.proL-tRNA + 54 EF-Tu.GTP.proM-tRNA + 108 EF-Tu.GTP.ser1-tRNA + 135 EF-Tu.GTP.ser2-tRNA + 27 EF-Tu.GTP.serT-tRNA + 108 EF-Tu.GTP.serV-tRNA + 513 EF-Tu.GTP.thr1-tRNA + 162 EF-Tu.GTP.thr2-tRNA + 27 EF-Tu.GTP.thr3-tRNA + 108 EF-Tu.GTP.trpT-tRNA + 216 EF-Tu.GTP.tyr1-tRNA + 567 EF-Tu.GTP.val1-tRNA + 216 EF-Tu.GTP.val2-tRNA + 432 EF-Tu.GTP.val3-tRNA + 63855 mg2 + rib_ini_b0116_27 → rib_70_elo1_b0116_27_cplx | several | - | - | -
tl_elo_b0116_27_rib2 | 12744 H2O + rib_70_elo1_b0116_27_cplx → 12744 EF-G.GDP + 12744 EF-Tu.GDP + 1134 ala1_tRNA + 216 ala2_tRNA + 405 arg1_tRNA + 378 asn1_tRNA + 675 asp1_tRNA + 135 cysT_tRNA + 27 fmet_tRNA + 162 gln1_tRNA + 54 gln2_tRNA + 1053 glu1_tRNA + 1323 gly1_tRNA + 54 glyU_tRNA + 25488 H+ + 351 hisR_tRNA + 1053 ile1_tRNA + 810 leu1_tRNA + 81 leuU_tRNA + 27 leuZ_tRNA + 1026 lys1_tRNA + 243 met1_tRNA + 63855 mg2 + 378 phe1_tRNA + 25488 Phosphate + 432 pro1_tRNA + 27 pro2_tRNA + 54 proL_tRNA + 54 proM_tRNA + rib_70_elo2_b0116_27_cplx + 108 ser1_tRNA + 135 ser2_tRNA + 27 serT_tRNA + 108 serV_tRNA + 513 thr1_tRNA + 162 thr2_tRNA + 27 thr3_tRNA + 108 trpT_tRNA + 216 tyr1_tRNA + 567 val1_tRNA + 216 val2_tRNA + 432 val3_tRNA | several | - | - | -
tl_elo_b0118_1_rib1 | 864 EF-G.GTP + 77 EF-Tu.GTP.ala1-tRNA + 20 EF-Tu.GTP.ala2-tRNA + 39 EF-Tu.GTP.arg1-tRNA + 31 EF-Tu.GTP.asn1-tRNA + 55 EF-Tu.GTP.asp1-tRNA + 10 EF-Tu.GTP.cysT-tRNA + 20 EF-Tu.GTP.gln1-tRNA + 5 EF-Tu.GTP.gln2-tRNA + 57 EF-Tu.GTP.glu1-tRNA + 73 EF-Tu.GTP.gly1-tRNA + 3 EF-Tu.GTP.glyU-tRNA + 15 EF-Tu.GTP.hisR-tRNA + 47 EF-Tu.GTP.ile1-tRNA + 74 EF-Tu.GTP.leu1-tRNA + 3 EF-Tu.GTP.leu2-tRNA + 7 EF-Tu.GTP.leuU-tRNA + 2 EF-Tu.GTP.leuW-tRNA + 2 EF-Tu.GTP.leuZ-tRNA + 49 EF-Tu.GTP.lys1-tRNA + 22 EF-Tu.GTP.met1-tRNA + 29 EF-Tu.GTP.phe1-tRNA + 36 EF-Tu.GTP.pro1-tRNA + 5 EF-Tu.GTP.pro2-tRNA + 5 EF-Tu.GTP.proL-tRNA + 8 EF-Tu.GTP.proM-tRNA + 12 EF-Tu.GTP.ser1-tRNA + 15 EF-Tu.GTP.ser2-tRNA + 4 EF-Tu.GTP.ser3-tRNA + EF-Tu.GTP.serT-tRNA + 4 EF-Tu.GTP.serV-tRNA + 29 EF-Tu.GTP.thr1-tRNA + 10 EF-Tu.GTP.thr2-tRNA + 7 EF-Tu.GTP.thr3-tRNA + EF-Tu.GTP.thrU-tRNA + 8 EF-Tu.GTP.trpT-tRNA + 21 EF-Tu.GTP.tyr1-tRNA + 29 EF-Tu.GTP.val1-tRNA + 13 EF-Tu.GTP.val2-tRNA + 16 EF-Tu.GTP.val3-tRNA + 4320 mg2 + rib_ini_b0118_1 → rib_70_elo1_b0118_1_cplx | several | - | - | -
tl_elo_b0118_1_rib2 | 863 H2O + rib_70_elo1_b0118_1_cplx → 863 EF-G.GDP + 863 EF-Tu.GDP + 77 ala1_tRNA + 20 ala2_tRNA + 39 arg1_tRNA + 31 asn1_tRNA + 55 asp1_tRNA + 10 cysT_tRNA + fmet_tRNA + 20 gln1_tRNA + 5 gln2_tRNA + 57 glu1_tRNA + 73 gly1_tRNA + 3 glyU_tRNA + 1726 H+ + 15 hisR_tRNA + 47 ile1_tRNA + 74 leu1_tRNA + 3 leu2_tRNA + 7 leuU_tRNA + 2 leuW_tRNA + 2 leuZ_tRNA + 49 lys1_tRNA + 22 met1_tRNA + 4320 mg2 + 29 phe1_tRNA + 1726 Phosphate + 36 pro1_tRNA + 5 pro2_tRNA + 5 proL_tRNA + 8 proM_tRNA + rib_70_elo2_b0118_1_cplx + 12 ser1_tRNA + 15 ser2_tRNA + 4 ser3_tRNA + serT_tRNA + 4 serV_tRNA + 29 thr1_tRNA + 10 thr2_tRNA + 7 thr3_tRNA + thrU_tRNA + 8 trpT_tRNA + 21 tyr1_tRNA + 29 val1_tRNA + 13 val2_tRNA + 15 val3_tRNA | several | - | - | -
tl_elo_b0118_25_rib1 | 21600 EF-G.GTP + 1925 EF-Tu.GTP.ala1-tRNA + 500 EF-Tu.GTP.ala2-tRNA + 975 EF-Tu.GTP.arg1-tRNA + 775 EF-Tu.GTP.asn1-tRNA + 1375 EF-Tu.GTP.asp1-tRNA + 250 EF-Tu.GTP.cysT-tRNA + 500 EF-Tu.GTP.gln1-tRNA + 125 EF-Tu.GTP.gln2-tRNA + 1425 EF-Tu.GTP.glu1-tRNA + 1825 EF-Tu.GTP.gly1-tRNA + 75 EF-Tu.GTP.glyU-tRNA + 375 EF-Tu.GTP.hisR-tRNA + 1175 EF-Tu.GTP.ile1-tRNA + 1850 EF-Tu.GTP.leu1-tRNA + 75 EF-Tu.GTP.leu2-tRNA + 175 EF-Tu.GTP.leuU-tRNA + 50 EF-Tu.GTP.leuW-tRNA + 50 EF-Tu.GTP.leuZ-tRNA + 1225 EF-Tu.GTP.lys1-tRNA + 550 EF-Tu.GTP.met1-tRNA + 725 EF-Tu.GTP.phe1-tRNA + 900 EF-Tu.GTP.pro1-tRNA + 125 EF-Tu.GTP.pro2-tRNA + 125 EF-Tu.GTP.proL-tRNA + 200 EF-Tu.GTP.proM-tRNA + 300 EF-Tu.GTP.ser1-tRNA + 375 EF-Tu.GTP.ser2-tRNA + 100 EF-Tu.GTP.ser3-tRNA + 25 EF-Tu.GTP.serT-tRNA + 100 EF-Tu.GTP.serV-tRNA + 725 EF-Tu.GTP.thr1-tRNA + 250 EF-Tu.GTP.thr2-tRNA + 175 EF-Tu.GTP.thr3-tRNA + 25 EF-Tu.GTP.thrU-tRNA + 200 EF-Tu.GTP.trpT-tRNA + 525 EF-Tu.GTP.tyr1-tRNA + 725 EF-Tu.GTP.val1-tRNA + 325 EF-Tu.GTP.val2-tRNA + 400 EF-Tu.GTP.val3-tRNA + 108000 mg2 + rib_ini_b0118_25 → rib_70_elo1_b0118_25_cplx | several | - | - | -
tl_elo_b0118_25_rib2 | 21575 H2O + rib_70_elo1_b0118_25_cplx → 21575 EF-G.GDP + 21575 EF-Tu.GDP + 1925 ala1_tRNA + 500 ala2_tRNA + 975 arg1_tRNA + 775 asn1_tRNA + 1375 asp1_tRNA + 250 cysT_tRNA + 25 fmet_tRNA + 500 gln1_tRNA + 125 gln2_tRNA + 1425 glu1_tRNA + 1825 gly1_tRNA + 75 glyU_tRNA + 43150 H+ + 375 hisR_tRNA + 1175 ile1_tRNA + 1850 leu1_tRNA + 75 leu2_tRNA + 175 leuU_tRNA + 50 leuW_tRNA + 50 leuZ_tRNA + 1225 lys1_tRNA + 550 met1_tRNA + 108000 mg2 + 725 phe1_tRNA + 43150 Phosphate + 900 pro1_tRNA + 125 pro2_tRNA + 125 proL_tRNA + 200 proM_tRNA + rib_70_elo2_b0118_25_cplx + 300 ser1_tRNA + 375 ser2_tRNA + 100 ser3_tRNA + 25 serT_tRNA + 100 serV_tRNA + 725 thr1_tRNA + 250 thr2_tRNA + 175 thr3_tRNA + 25 thrU_tRNA + 200 trpT_tRNA + 525 tyr1_tRNA + 725 val1_tRNA + 325 val2_tRNA + 375 val3_tRNA | several | - | - | -
tl_elo_b0118_50_rib1 | 43200 EF-G.GTP + 3850 EF-Tu.GTP.ala1-tRNA + 1000 EF-Tu.GTP.ala2-tRNA + 1950 EF-Tu.GTP.arg1-tRNA + 1550 EF-Tu.GTP.asn1-tRNA + 2750 EF-Tu.GTP.asp1-tRNA + 500 EF-Tu.GTP.cysT-tRNA + 1000 EF-Tu.GTP.gln1-tRNA + 250 EF-Tu.GTP.gln2-tRNA + 2850 EF-Tu.GTP.glu1-tRNA + 3650 EF-Tu.GTP.gly1-tRNA + 150 EF-Tu.GTP.glyU-tRNA + 750 EF-Tu.GTP.hisR-tRNA + 2350 EF-Tu.GTP.ile1-tRNA + 3700 EF-Tu.GTP.leu1-tRNA + 150 EF-Tu.GTP.leu2-tRNA + 350 EF-Tu.GTP.leuU-tRNA + 100 EF-Tu.GTP.leuW-tRNA + 100 EF-Tu.GTP.leuZ-tRNA + 2450 EF-Tu.GTP.lys1-tRNA + 1100 EF-Tu.GTP.met1-tRNA + 1450 EF-Tu.GTP.phe1-tRNA + 1800 EF-Tu.GTP.pro1-tRNA + 250 EF-Tu.GTP.pro2-tRNA + 250 EF-Tu.GTP.proL-tRNA + 400 EF-Tu.GTP.proM-tRNA + 600 EF-Tu.GTP.ser1-tRNA + 750 EF-Tu.GTP.ser2-tRNA + 200 EF-Tu.GTP.ser3-tRNA + 50 EF-Tu.GTP.serT-tRNA + 200 EF-Tu.GTP.serV-tRNA + 1450 EF-Tu.GTP.thr1-tRNA + 500 EF-Tu.GTP.thr2-tRNA + 350 EF-Tu.GTP.thr3-tRNA + 50 EF-Tu.GTP.thrU-tRNA + 400 EF-Tu.GTP.trpT-tRNA + 1050 EF-Tu.GTP.tyr1-tRNA + 1450 EF-Tu.GTP.val1-tRNA + 650 EF-Tu.GTP.val2-tRNA + 800 EF-Tu.GTP.val3-tRNA + 216000 mg2 + rib_ini_b0118_50 → rib_70_elo1_b0118_50_cplx | several | - | - | -
tl_elo_b0118_50_rib2 | 43150 H2O + rib_70_elo1_b0118_50_cplx → 43150 EF-G.GDP + 43150 EF-Tu.GDP + 3850 ala1_tRNA + 1000 ala2_tRNA + 1950 arg1_tRNA + 1550 asn1_tRNA + 2750 asp1_tRNA + 500 cysT_tRNA + 50 fmet_tRNA + 1000 gln1_tRNA + 250 gln2_tRNA + 2850 glu1_tRNA + 3650 gly1_tRNA + 150 glyU_tRNA + 86300 H+ + 750 hisR_tRNA + 2350 ile1_tRNA + 3700 leu1_tRNA + 150 leu2_tRNA + 350 leuU_tRNA + 100 leuW_tRNA + 100 leuZ_tRNA + 2450 lys1_tRNA + 1100 met1_tRNA + 216000 mg2 + 1450 phe1_tRNA + 86300 Phosphate + 1800 pro1_tRNA + 250 pro2_tRNA + 250 proL_tRNA + 400 proM_tRNA + rib_70_elo2_b0118_50_cplx + 600 ser1_tRNA + 750 ser2_tRNA + 200 ser3_tRNA + 50 serT_tRNA + 200 serV_tRNA + 1450 thr1_tRNA + 500 thr2_tRNA + 350 thr3_tRNA + 50 thrU_tRNA + 400 trpT_tRNA + 1050 tyr1_tRNA + 1450 val1_tRNA + 650 val2_tRNA + 750 val3_tRNA | several | - | - | -
tl_elo_b0126_12_rib1 | 2628 EF-G.GTP + 96 EF-Tu.GTP.ala1-tRNA + 48 EF-Tu.GTP.ala2-tRNA + 144 EF-Tu.GTP.arg1-tRNA + 156 EF-Tu.GTP.asn1-tRNA + 132 EF-Tu.GTP.asp1-tRNA + 60 EF-Tu.GTP.cysT-tRNA + 36 EF-Tu.GTP.gln1-tRNA + 72 EF-Tu.GTP.gln2-tRNA + 192 EF-Tu.GTP.glu1-tRNA + 132 EF-Tu.GTP.gly1-tRNA + 12 EF-Tu.GTP.glyT-tRNA + 48 EF-Tu.GTP.glyU-tRNA + 144 EF-Tu.GTP.hisR-tRNA + 156 EF-Tu.GTP.ile1-tRNA + 12 EF-Tu.GTP.ile2-tRNA + 156 EF-Tu.GTP.leu1-tRNA + 36 EF-Tu.GTP.leu2-tRNA + 108 EF-Tu.GTP.leuU-tRNA + 24 EF-Tu.GTP.leuW-tRNA + 12 EF-Tu.GTP.leuZ-tRNA + 120 EF-Tu.GTP.lys1-tRNA + 48 EF-Tu.GTP.met1-tRNA + 60 EF-Tu.GTP.phe1-tRNA + 48 EF-Tu.GTP.pro1-tRNA + 12 EF-Tu.GTP.pro2-tRNA + 12 EF-Tu.GTP.proL-tRNA + 48 EF-Tu.GTP.ser1-tRNA + 36 EF-Tu.GTP.serT-tRNA + 36 EF-Tu.GTP.serV-tRNA + 84 EF-Tu.GTP.thr1-tRNA + 12 EF-Tu.GTP.thr2-tRNA + 12 EF-Tu.GTP.thrU-tRNA + 72 EF-Tu.GTP.trpT-tRNA + 60 EF-Tu.GTP.tyr1-tRNA + 72 EF-Tu.GTP.val1-tRNA + 24 EF-Tu.GTP.val2-tRNA + 96 EF-Tu.GTP.val3-tRNA + 13140 mg2 + rib_ini_b0126_12 → rib_70_elo1_b0126_12_cplx | several | - | - | -
tl_elo_b0126_12_rib2 | 2616 H2O + rib_70_elo1_b0126_12_cplx → 2616 EF-G.GDP + 2616 EF-Tu.GDP + 96 ala1_tRNA + 48 ala2_tRNA + 144 arg1_tRNA + 156 asn1_tRNA + 132 asp1_tRNA + 60 cysT_tRNA + 12 fmet_tRNA + 36 gln1_tRNA + 72 gln2_tRNA + 192 glu1_tRNA + 132 gly1_tRNA + 12 glyT_tRNA + 48 glyU_tRNA + 5232 H+ + 144 hisR_tRNA + 156 ile1_tRNA + 12 ile2_tRNA + 156 leu1_tRNA + 36 leu2_tRNA + 108 leuU_tRNA + 24 leuW_tRNA + 12 leuZ_tRNA + 108 lys1_tRNA + 48 met1_tRNA + 13140 mg2 + 60 phe1_tRNA + 5232 Phosphate + 48 pro1_tRNA + 12 pro2_tRNA + 12 proL_tRNA + rib_70_elo2_b0126_12_cplx + 48 ser1_tRNA + 36 serT_tRNA + 36 serV_tRNA + 84 thr1_tRNA + 12 thr2_tRNA + 12 thrU_tRNA + 72 trpT_tRNA + 60 tyr1_tRNA + 72 val1_tRNA + 24 val2_tRNA + 96 val3_tRNA | several | - | - | -
tl_elo_b0126_1_rib1 | 219 EF-G.GTP + 8 EF-Tu.GTP.ala1-tRNA + 4 EF-Tu.GTP.ala2-tRNA + 12 EF-Tu.GTP.arg1-tRNA + 13 EF-Tu.GTP.asn1-tRNA + 11 EF-Tu.GTP.asp1-tRNA + 5 EF-Tu.GTP.cysT-tRNA + 3 EF-Tu.GTP.gln1-tRNA + 6 EF-Tu.GTP.gln2-tRNA + 16 EF-Tu.GTP.glu1-tRNA + 11 EF-Tu.GTP.gly1-tRNA + EF-Tu.GTP.glyT-tRNA + 4 EF-Tu.GTP.glyU-tRNA + 12 EF-Tu.GTP.hisR-tRNA + 13 EF-Tu.GTP.ile1-tRNA + EF-Tu.GTP.ile2-tRNA + 13 EF-Tu.GTP.leu1-tRNA + 3 EF-Tu.GTP.leu2-tRNA + 9 EF-Tu.GTP.leuU-tRNA + 2 EF-Tu.GTP.leuW-tRNA + EF-Tu.GTP.leuZ-tRNA + 10 EF-Tu.GTP.lys1-tRNA + 4 EF-Tu.GTP.met1-tRNA + 5 EF-Tu.GTP.phe1-tRNA + 4 EF-Tu.GTP.pro1-tRNA + EF-Tu.GTP.pro2-tRNA + EF-Tu.GTP.proL-tRNA + 4 EF-Tu.GTP.ser1-tRNA + 3 EF-Tu.GTP.serT-tRNA + 3 EF-Tu.GTP.serV-tRNA + 7 EF-Tu.GTP.thr1-tRNA + EF-Tu.GTP.thr2-tRNA + EF-Tu.GTP.thrU-tRNA + 6 EF-Tu.GTP.trpT-tRNA + 5 EF-Tu.GTP.tyr1-tRNA + 6 EF-Tu.GTP.val1-tRNA + 2 EF-Tu.GTP.val2-tRNA + 8 EF-Tu.GTP.val3-tRNA + 1095 mg2 + rib_ini_b0126_1 → rib_70_elo1_b0126_1_cplx | several | - | - | -
tl_elo_b0126_1_rib2 | 218 H2O + rib_70_elo1_b0126_1_cplx → 218 EF-G.GDP + 218 EF-Tu.GDP + 8 ala1_tRNA + 4 ala2_tRNA + 12 arg1_tRNA + 13 asn1_tRNA + 11 asp1_tRNA + 5 cysT_tRNA + fmet_tRNA + 3 gln1_tRNA + 6 gln2_tRNA + 16 glu1_tRNA + 11 gly1_tRNA + glyT_tRNA + 4 glyU_tRNA + 436 H+ + 12 hisR_tRNA + 13 ile1_tRNA + ile2_tRNA + 13 leu1_tRNA + 3 leu2_tRNA + 9 leuU_tRNA + 2 leuW_tRNA + leuZ_tRNA + 9 lys1_tRNA + 4 met1_tRNA + 1095 mg2 + 5 phe1_tRNA + 436 Phosphate + 4 pro1_tRNA + pro2_tRNA + proL_tRNA + rib_70_elo2_b0126_1_cplx + 4 ser1_tRNA + 3 serT_tRNA + 3 serV_tRNA + 7 thr1_tRNA + thr2_tRNA + thrU_tRNA + 6 trpT_tRNA + 5 tyr1_tRNA + 6 val1_tRNA + 2 val2_tRNA + 8 val3_tRNA | several | - | - | -